Reactions with no subsystem in Gluconobacter oxydans 621H (part 2 of 3)
Subsystem of Gluconobacter_oxydans_621H_SEED_model (yw595/SEED), a genome-scale metabolic model of Gluconobacter oxydans 621H. It holds 423 reactions and 164 genes.

- H+ + Malonyl-acyl-carrierprotein- + 12-methyl-tridecanoyl-ACP → CO2 + ACP + 14-methyl-3-oxo-pentadecanoyl-ACP in the cytosol. 12-methyl-tridecanoyl-ACP:malonyl-[acyl-carrier-protein] C-acyltransferase (decarboxylating) (EC 2.3.1.0), encoded by peg.110 and peg.1979.
- NADPH + H+ + 14-methyl-3-oxo-pentadecanoyl-ACP ⇌ NADP + 14-methyl-3-hydroxy-pentadecanoyl-ACP in the cytosol. 14-methyl-3-oxo-pentadecanoyl-ACP:NADP+ oxidoreductase (EC 1.1.1.0), encoded by peg.1977.
- 14-methyl-3-hydroxy-pentadecanoyl-ACP ⇌ H2O + 14-methyl-trans-pentadec-2-enoyl-ACP in the cytosol. 14-methyl-3-hydroxy-pentadecanoyl-ACP hydro-lyase (EC 4.2.1.0), encoded by peg.1761.
- NADH + H+ + 14-methyl-trans-pentadec-2-enoyl-ACP → NAD + 14-methyl-pentadecanoyl-ACP in the cytosol. 14-methyl-trans-pentadec-2-enoyl-ACP:NAD+ oxidoreductase (A-specific) (EC 1.3.1.0), encoded by peg.1927.
- Glycerol-3-phosphate + Dodecanoyl-ACP → ACP + 1-dodecanoyl-sn-glycerol 3-phosphate in the cytosol. glycerol-3-phosphate acyltransferase (C12:0) (EC 2.3.1.15), encoded by peg.111 and peg.1227.
- H2O + Gly-Tyr ⇌ Glycine + L-Tyrosine in the cytosol. Gly-Try aminopeptidase (EC 3.4.11.2), encoded by (peg.277) or (peg.585).
- H2O + Gly-Phe ⇌ Glycine + L-Phenylalanine in the cytosol. Gly-Phe aminopeptidase (EC 3.4.11.2), encoded by (peg.277) or (peg.585).
- H2O + gly-asp-L ⇌ Glycine + L-Aspartate in the cytosol. aminopeptidase (EC 3.4.13.18), encoded by (peg.277) or (peg.585).
- H2O + NAD + Aminoacetaldehyde ⇌ NADH + Glycine + 2 H+ in the cytosol. aldehyde dehydrogenase (aminoacetaldehyde, NAD), encoded by peg.2309.
- H2O + Gly-Leu ⇌ Glycine + L-Leucine in the cytosol. Gly-Leu aminopeptidase (EC 3.4.11.2), encoded by (peg.277) or (peg.585).
- H2O + Gly-Met ⇌ Glycine + L-Methionine in the cytosol. aminopeptidase (EC 3.4.13.18), encoded by (peg.277) or (peg.585).
- H2O + Gly-Cys ⇌ Glycine + L-Cysteine in the cytosol. Gly-Cys aminopeptidase (EC 3.4.11.2), encoded by (peg.277) or (peg.585).
- H2O + gly-glu-L ⇌ L-Glutamate + Glycine in the cytosol. aminopeptidase, encoded by (peg.277) or (peg.585).
- L-Glutamine + Chorismate ⇌ L-Glutamate + ADC in the cytosol. chorismate:L-glutamine aminotransferase (EC 2.6.1.85), encoded by peg.2666.
- L-Glutamate + H+ + L-3-Cyanoalanine → H2O + CO2 + gamma-Glutamyl-3-aminopropiononitrile in the cytosol. (5-Glutamyl)-peptide:amino-acid 5-glutamyltransferase (EC 2.3.2.2), encoded by (peg.1257) or (peg.500) or (peg.584).
- H2O + GSH ⇌ L-Glutamate + Cys-Gly in the cytosol. glutathione hydralase (periplasmic) (EC 2.3.2.2), encoded by (peg.1257) or (peg.500) or (peg.584).
- L-Glutamate + L-3-Cyanoalanine ⇌ H2O + gamma-Glutamyl-beta-cyanoalanine in the cytosol. (5-Glutamyl)-peptide:amino-acid 5-glutamyltransferase (EC 2.3.2.2), encoded by (peg.1257) or (peg.500) or (peg.584).
- H2O + ala-L-glu-L ⇌ L-Glutamate + L-Alanine in the cytosol. aminopeptidase, encoded by (peg.277) or (peg.585).
- 2-Oxoglutarate + 4-Hydroxy-L-glutamate ⇌ L-Glutamate + 4-Hydroxy-2-oxoglutarate in the cytosol. 4-Hydroxy-L-glutamate:2-oxoglutarate aminotransferase (EC 2.6.1.23), encoded by peg.1461.
- ATP + L-Glutamate + 10-Formyltetrahydrofolate → ADP + Phosphate + H+ + 10-Formyl-THF-L-glutamate in the cytosol. 10-Formyltetrahydrofolate:L-glutamate ligase (ADP-forming) (EC 6.3.2.12), encoded by peg.1167.
- 2-Oxoglutarate + N-Succinyl-L-2,6-diaminopimelate ⇌ L-Glutamate + N-Succinyl-L-2-amino-6-oxopimelate in the cytosol. N-Succinyl-L-2,6-diaminoheptanedioate:2-ocoglytarate (EC 2.6.1.17), encoded by GAPFILLING.
- H2O + H+ + met-L-ala-L ⇌ L-Alanine + L-Methionine in the cytosol. aminopeptidase, encoded by (peg.277) or (peg.585).
- H2O + ala-L-Thr-L ⇌ L-Alanine + L-Threonine in the cytosol. aminopeptidase, encoded by (peg.277) or (peg.585).
- H2O + Ala-Leu ⇌ L-Alanine + L-Leucine in the cytosol. aminopeptidase (EC 3.4.13.18), encoded by (peg.277) or (peg.585).
- H2O + Ala-His ⇌ L-Alanine + L-Histidine in the cytosol. aminopeptidase (EC 3.4.13.18), encoded by (peg.277) or (peg.585).
- H2O + Ala-Gln ⇌ L-Alanine + L-Glutamine in the cytosol. aminopeptidase (EC 3.4.13.18), encoded by (peg.277) or (peg.585).
- H2O + L-alanylglycine ⇌ Glycine + L-Alanine in the cytosol. aminopeptidase (EC 3.4.13.18), encoded by (peg.277) or (peg.585).
- H2O + Cys-Gly ⇌ Glycine + L-Cysteine in the cytosol. membrane alanyl aminopeptidase (EC 3.4.11.2), encoded by (peg.277) or (peg.585).
- H2O + Gly-Gln ⇌ Glycine + L-Glutamine in the cytosol. aminopeptidase (EC 3.4.13.18), encoded by (peg.277) or (peg.585).
- H2O + gly-asn-L ⇌ Glycine + L-Asparagine in the cytosol. aminopeptidase, encoded by (peg.277) or (peg.585).
- H2O + 2 ATP + L-Glutamine + H2CO3 → 2 ADP + Phosphate + L-Glutamate + H+ + Carbamoylphosphate in the cytosol. Carbon-dioxide:L-glutamine amido-ligase (ADP-forming, (EC 6.3.5.5), encoded by peg.305 and peg.306.
- L-Aspartate + Carbamoylphosphate → Phosphate + 2 H+ + N-Carbamoyl-L-aspartate in the cytosol. Carbamoyl-phosphate:L-aspartate carbamoyltransferase (EC 2.1.3.2), encoded by peg.1229.
- H2O + S-Dihydroorotate ⇌ H+ + N-Carbamoyl-L-aspartate in the cytosol. (S)-Dihydroorotate amidohydrolase (EC 3.5.2.3), encoded by (peg.1228) or (peg.1902).
- ATP + L-Tyrosine + L-Cysteine + 1-deoxy-D-xylulose5-phosphate → H2O + CO2 + PPi + AMP + L-Alanine + 4-Methyl-5--2-phosphoethyl-thiazole + 4-Hydroxy-benzylalcohol in the cytosol. thiazole phosphate synthesis, encoded by (peg.1321 and peg.1322 and peg.2163) or (peg.2163 and peg.91).
- H2O + ala-L-asp-L ⇌ L-Alanine + L-Aspartate in the cytosol. aminopeptidase (EC 3.4.13.18), encoded by (peg.277) or (peg.585).
- ATP + L-Alanine + UDP-MurNAc → ADP + Phosphate + H+ + UDP-N-acetylmuramoyl-L-alanine in the cytosol. UDP-N-acetylmuramate:L-alanine ligase (ADP-forming) (EC 6.3.2.8), encoded by peg.153.
- ATP + D-Glutamate + UDP-N-acetylmuramoyl-L-alanine → ADP + Phosphate + H+ + UDP-N-acetylmuramoyl-L-alanyl-D-glutamate in the cytosol. UDP-N-acetylmuramoyl-L-alanine:D-glutamate ligase(ADP-forming) (EC 6.3.2.9), encoded by peg.150.
- Pyruvate + L-Valine ⇌ L-Alanine + 3-Methyl-2-oxobutanoate in the cytosol. L-Valine:pyruvate aminotransferase (EC 2.6.1.66), encoded by GAPFILLING.
- H2O + 3-Methyl-2-oxobutanoate + 5-10-Methylenetetrahydrofolate ⇌ Tetrahydrofolate + 2-Dehydropantoate in the cytosol. 5,10-Methylenetetrahydrofolate:3-methyl-2-oxobutanoate (EC 2.1.2.11), encoded by GAPFILLING.
- Homocysteine + 5-Methyltetrahydrofolate ⇌ L-Methionine + Tetrahydrofolate in the cytosol. 5-Methyltetrahydrofolate:L-homocysteine S-methyltransferase (EC 2.1.1.14), encoded by GAPFILLING.
- H2O + L-Methionine + trdox ⇌ L-Methionine S-oxide + trdrd in the cytosol. L-methionine:oxidized-thioredoxin S-oxidoreductase (EC 1.8.4.13), encoded by peg.2424.
- GDP + trdrd → H2O + dGDP + trdox in the cytosol. Ribonucleotide reductase: GDP (EC 1.17.4.1), encoded by peg.1930 and peg.1931.
- ATP + dGDP ⇌ ADP + dGTP in the cytosol. ATP:nucleoside-diphosphate phosphatransferase (EC 2.7.4.6), encoded by peg.1866.
- ADP + trdrd → H2O + dADP + trdox in the cytosol. Ribonucleotide reductase: ADP (EC 1.17.4.1), encoded by peg.1930 and peg.1931.
- dATP + GMP ⇌ GDP + dADP in the cytosol. guanylate kinase (GMP:dATP) (EC 2.7.4.8), encoded by peg.962.
- ATP + dADP ⇌ ADP + dATP in the cytosol. ATP:nucleoside-diphosphate phosphatransferase (EC 2.7.4.6), encoded by peg.1866.
- CDP + trdrd → H2O + dCDP + trdox in the cytosol. 2'-Deoxycytidine diphosphate:oxidized-thioredoxin 2'-oxidoreductase (EC 1.17.4.1), encoded by peg.1930 and peg.1931.
- UDP + trdrd → H2O + dUDP + trdox in the cytosol. 2'-Deoxyuridine 5'-diphosphate:oxidized-thioredoxin (EC 1.17.4.1), encoded by peg.1930 and peg.1931.
- ATP + dUMP ⇌ ADP + dUDP in the cytosol. ATP:dTMP phosphotransferase (EC 2.7.4.4), encoded by peg.1752.
- H2O2 + trdrd → 2 H2O + trdox in the cytosol. hydrogen peroxide reductase (thioredoxin) (EC 1.11.1.-), encoded by peg.604.
- ATP + NH3 + L-Aspartate → PPi + AMP + L-Asparagine in the cytosol. L-Aspartate:ammonia ligase (AMP-forming) (EC 6.3.1.1, 6.3.5.4), encoded by GAPFILLING.
- L-Aspartate + H+ → CO2 + beta-Alanine in the cytosol. L-Aspartate 1-carboxy-lyase (EC 4.1.1.15), encoded by GAPFILLING.
- ADC → Pyruvate + H+ + ABEE in the cytosol. 4-amino-4-deoxychorismate pyruvate-lyase (EC 4.1.3.38), encoded by GAPFILLING.
- H2O + FAD + D-Alanine ⇌ NH3 + Pyruvate + FADH2 in the cytosol. D-Amino acid dehydrogenase (EC 1.4.99.1), encoded by peg.610.
- D-Lactate + Ubiquinone-8 ⇌ Pyruvate + Ubiquinol-8 in the cytosol. D-lactate dehydrogenase (EC 1.1.-.-, 1.1.2.4, 1.1.5.-), encoded by peg.1215.
- L-Lactate + Ubiquinone-8 ⇌ Pyruvate + Ubiquinol-8 in the cytosol. L-Lactate dehydrogenase (ubiquinone) (EC 1.1.2.3), encoded by peg.1130.
- Phosphoenolpyruvate + Glycerone ⇌ Pyruvate + Glycerone-phosphate in the cytosol. Phosphoenolpyruvate:glycerone phosphotransferase (EC 2.7.1.121), encoded by peg.787.
- Phosphoenolpyruvate [cytosol] + Maltose [extracellular] ⇌ Pyruvate [cytosol] + maltose-6-phosphate [cytosol]. maltose transport via PEP:Pyr PTS, encoded by peg.787.
- Phosphoenolpyruvate [cytosol] + N-Acetyl-D-glucosamine [extracellular] ⇌ Pyruvate [cytosol] + N-Acetyl-D-glucosamine 6-phosphate [cytosol]. N-Acetyl-D-glucosamine transport via PEP:Pyr PTS, encoded by peg.787.
- Phosphoenolpyruvate [cytosol] + Dulcose [extracellular] ⇌ Pyruvate [cytosol] + Galactitol 1-phosphate [cytosol]. Galactitol transport via PEP:Pyr PTS, encoded by peg.787.
- Phosphoenolpyruvate [cytosol] + D-Fructose [extracellular] ⇌ Pyruvate [cytosol] + D-fructose-6-phosphate [cytosol]. Fructose transport via PEP:Pyr PTS (f6p generating), encoded by peg.787.
- Phosphoenolpyruvate [cytosol] + D-Mannose [extracellular] ⇌ Pyruvate [cytosol] + D-mannose-6-phosphate [cytosol]. D-mannose transport via PEP:Pyr PTS, encoded by peg.787.
- Phosphoenolpyruvate [cytosol] + GLUM [extracellular] ⇌ Pyruvate [cytosol] + D-Glucosamine phosphate [cytosol]. D-glucosamine transport via PEP:Pyr PTS, encoded by peg.787.
- Phosphoenolpyruvate [cytosol] + N-Acetyl-D-mannosamine [extracellular] ⇌ Pyruvate [cytosol] + N-Acetylmannosamine 6-phosphate [cytosol]. N-acetyl-D-mannosamine transport via PTS, encoded by peg.787.
- Phosphoenolpyruvate [cytosol] + D-Mannitol [extracellular] ⇌ Pyruvate [cytosol] + D-mannitol-1-phosphate [cytosol]. mannitol transport via PEP:Pyr PTS, encoded by peg.787.
- Phosphoenolpyruvate [cytosol] + Sucrose [extracellular] ⇌ Pyruvate [cytosol] + 6-Phosphosucrose [cytosol]. sucrose transport via PEP:Pyr PTS, encoded by peg.787.
- D-Glucose [extracellular] + Phosphoenolpyruvate [cytosol] ⇌ Pyruvate [cytosol] + D-glucose-6-phosphate [cytosol]. Glucose-phosphotransferase (PTS) system, encoded by peg.787.
- Phosphoenolpyruvate [cytosol] + D-Fructose [extracellular] ⇌ Pyruvate [cytosol] + D-fructose-1-phosphate [cytosol]. D-fructose transport via PEP:Pyr PTS, encoded by peg.787.
- Phosphoenolpyruvate [cytosol] + TRHL [extracellular] ⇌ Pyruvate [cytosol] + Trehalose 6-phosphate [cytosol]. trehalose transport via PEP:Pyr PTS (EC 2.7.1.69), encoded by peg.787.
- Phosphoenolpyruvate [cytosol] + Sorbitol [extracellular] ⇌ Pyruvate [cytosol] + Sorbitol 6-phosphate [cytosol]. D-sorbitol transport via PEP:Pyr PTS, encoded by peg.787.
- D-fructose-1-phosphate ⇌ Glycerone-phosphate + D-Glyceraldehyde in the cytosol. D-Fructose 1-phosphate D-glyceraldehyde-3-phosphate-lyase (EC 4.1.2.13), encoded by peg.755.
- D-glucose-6-phosphate ⇌ beta-D-Glucose 6-phosphate in the cytosol. alpha-D-Glucose 6-phosphate ketol-isomerase (EC 5.1.3.15), encoded by peg.1645.
- Glucose-1-phosphate ⇌ D-glucose-6-phosphate in the cytosol. alpha-D-Glucose 1-phosphate 1,6-phosphomutase (EC 5.4.2.5), encoded by GAPFILLING.
- D-Glucosamine1-phosphate ⇌ D-Glucosamine phosphate in the cytosol. D-Glucosamine 1-phosphate 1,6-phosphomutase (EC 5.4.2.2), encoded by GAPFILLING.
- ATP + CoA + H+ + fa11 → PPi + AMP + fa11coa in the cytosol. FACOAL170(ISO) (EC 6.2.1.3), encoded by peg.1995.
- NAD + NADPH ⇌ NADH + NADP in the cytosol. NADPH:NAD+ oxidoreductase (B-specific) (EC 1.6.1.2), encoded by peg.294 and peg.295 and peg.296.
- NH3 [extracellular] ⇌ NH3 [cytosol]. Ammonia transport via diffusion, encoded by peg.721.
- H2O + Heme + Farnesyldiphosphate ⇌ PPi + hemeO in the cytosol. Heme O synthase (EC 2.5.1.-), encoded by peg.1803.
- ATP + CoA + Propionate ⇌ ADP + Phosphate + Propionyl-CoA in the cytosol. Propanoate:CoA ligase (ADP-forming) (EC 6.2.1.13), encoded by peg.397.
- H2O [cytosol] + ATP [cytosol] + Hg2+ [cytosol] → ADP [cytosol] + Phosphate [cytosol] + H+ [cytosol] + Hg2+ [extracellular]. Mercury (Hg+2) ABC transporter, encoded by peg.640.
- ATP → PPi + cAMP in the cytosol. ATP pyrophosphate-lyase (cyclizing) (EC 4.6.1.1), encoded by peg.1960.
- Sulfate [extracellular] + H+ [extracellular] ⇌ Sulfate [cytosol] + H+ [cytosol]. sulfate transport in via proton symport (EC 2.A.53.-.-), encoded by (peg.442) or (peg.505).
- H2O + ATP + GTP + Sulfate ⇌ Phosphate + PPi + GDP + APS in the cytosol. Sulfate adenyltransferase (EC 2.7.7.4), encoded by peg.899 and peg.900.
- H2O [cytosol] + ATP [cytosol] + Thyminose [extracellular] → ADP [cytosol] + Phosphate [cytosol] + H+ [cytosol] + Thyminose [cytosol]. Deoxyribose transport via ABC system (EC 3.6.3.17), encoded by peg.2155 and peg.2157.
- ATP + GTP ⇌ AMP + Guanosine 5'-triphosphate,3'-diphosphate in the cytosol. ATP:GTP 3'-pyrophosphotransferase (EC 2.7.6.5), encoded by peg.1747.
- NADH + 2 O2 + 2 NO ⇌ NAD + H+ + 2 Nitrate in the cytosol. nitric oxide, NAD(P)H2:oxygen oxidoreductase (EC 1.14.12.17), encoded by peg.836.
- NADPH + 2 O2 + 2 NO ⇌ NADP + H+ + 2 Nitrate in the cytosol. nitric oxide, NADPH2:oxygen oxidoreductase (EC 1.14.12.17), encoded by peg.836.
- Mg_Mg [extracellular] → Mg_Mg [cytosol]. magnesium transport in/out via permease (no H+) (EC 1.A.35.-.-), encoded by peg.1162.
- NADPH + H+ + ALCTT ⇌ NADP + 2,3-Dihydroxy-isovalerate in the cytosol. 2,3-Dihydroxy-3-methylbutanoate:NADP+ oxidoreductase (isomerizing) (EC 1.1.1.86), encoded by peg.1059.
- Glycerol-3-phosphate + Octadecanoyl-ACP → ACP + 1-octadecanoyl-sn-glycerol 3-phosphate in the cytosol. glycerol-3-phosphate acyltransferase (C18:0) (EC 2.3.1.15), encoded by peg.111 and peg.1227.
- NADH [cytosol] + NADP [cytosol] + 2 H+ [extracellular] ⇌ NAD [cytosol] + NADPH [cytosol] + 2 H+ [cytosol]. NAD(P) transhydrogenase (EC 1.6.1.1), encoded by peg.294 and peg.295 and peg.296.
- H+ [extracellular] + L-Lactate [extracellular] ⇌ H+ [cytosol] + L-Lactate [cytosol]. L-lactate reversible transport via proton symport, encoded by peg.2035.
- L-Lactate + Menaquinone 8 → Pyruvate + Menaquinol 8 in the cytosol. L-Lactate dehydrogenase (menaquinone) (EC 1.1.2.3), encoded by peg.1130.
- 0.5 O2 [cytosol] + 2 H+ [cytosol] + Menaquinol 8 [cytosol] → H2O [cytosol] + 2 H+ [extracellular] + Menaquinone 8 [cytosol]. cytochrome oxidase bd (menaquinol-8: 2 protons), encoded by (peg.1850 and peg.1851 and peg.1852 and peg.1853) or (peg.544 and peg.545).
- NADH + H+ + Menaquinone 8 → NAD + Menaquinol 8 in the cytosol. NADH dehydrogenase (menaquinone-8 & 0 protons) (EC 1.6.5.3), encoded by peg.1616.
- L-Malate + Menaquinone 8 → Oxaloacetate + Menaquinol 8 in the cytosol. Malate dehydrogenase (menaquinone 8 as acceptor) (EC 1.1.99.16), encoded by peg.2007.
- L-Malate + Ubiquinone-8 ⇌ Oxaloacetate + Ubiquinol-8 in the cytosol. Malate dehydrogenase (ubiquinone 8 as acceptor) (EC 1.1.5.4, 1.1.99.16), encoded by peg.2007.
- Glycerol-3-phosphate + Menaquinone 8 → Glycerone-phosphate + Menaquinol 8 in the cytosol. glycerol-3-phosphate dehydrogenase (menaquinone-8) (EC 1.1.99.5), encoded by peg.2025.
- S-Dihydroorotate + Menaquinone 8 → Orotate + Menaquinol 8 in the cytosol. dihydroorotic acid (menaquinone-8) (EC 1.3.3.1), encoded by peg.454.
- PRPP + Orotate → PPi + Orotidylic acid in the cytosol. Orotidine-5'-phosphate:pyrophosphate phosphoribosyltransferase (EC 2.4.2.10), encoded by peg.1935.
- H+ + Orotidylic acid → CO2 + UMP in the cytosol. Orotidine-5'-phosphate carboxy-lyase (EC 4.1.1.23), encoded by peg.2170.
- ATP + UMP ⇌ ADP + UDP in the cytosol. ATP:nucleoside-phosphate phosphotransferase (EC 2.7.4.4), encoded by peg.1752.
- Undecaprenylphosphate + UDPMurAc(oyl-L-Ala-D-gamma-Glu-L-Lys-D-Ala-D-Ala) ⇌ UMP + MurAc(oyl-L-Ala-D-gamma-Glu-L-Lys-D-Ala-D-Ala)-diphospho- undecaprenol in the cytosol. UDPMurAc(oyl-L-Ala-D-gamma-Glu-L-Lys-D-Ala-D-Ala):undecaprenyl- (EC 2.7.8.13), encoded by peg.149.
- Undecaprenylphosphate + UDP-N-acetylmuramoyl-L-alanyl-D-glutamyl-6-carboxy-L-lysyl-D-alanyl- D-alanine ⇌ UMP + Undecaprenyl-diphospho-N-acetylmuramoyl-L-alanyl-D-glutamyl-meso-2-6-diaminopimeloyl-D-alanyl-D-alanine in the cytosol. UDPMurAc(oyl-L-Ala-D-gamma-Glu-L-Lys-D-Ala-D-Ala):undecaprenyl- (EC 2.7.8.13), encoded by peg.149.
- UDP-N-acetylglucosamine + Undecaprenyl-diphospho-N-acetylmuramoyl-L-alanyl-D-glutamyl-meso-2-6-diaminopimeloyl-D-alanyl-D-alanine ⇌ UDP + Undecaprenyl-diphospho-N-acetylmuramoyl--N-acetylglucosamine-L-ala-D-glu-meso-2-6-diaminopimeloyl-D-ala-D-ala in the cytosol. UDP-N-acetylglucosamine-N-acetylmuramyl-(pentapeptide)pyrophosphoryl-undecaprenol N-acetylglucosamine transferase (EC 2.4.1.227), encoded by peg.152.
- ATP + NH3 + Undecaprenyl-diphospho-N-acetylmuramoyl--N-acetylglucosamine-L-ala-D-glu-meso-2-6-diaminopimeloyl-D-ala-D-ala → ADP + Phosphate + H+ + Undecaprenyl-diphospho-N-acetylmuramoyl-(N-acetylglucosamine)-L-alanyl-D-glutaminyl-meso-2,6-diaminopimeloyl-D-alanyl-D-alanine in the cytosol. Undecaprenyl-diphospho-N-acetylmuramoyl-(N-acetylglucosamine)- (EC 6.3.1.2), encoded by peg.1071.
- UDP-N-acetylglucosamine + MurAc(oyl-L-Ala-D-gamma-Glu-L-Lys-D-Ala-D-Ala)-diphospho- undecaprenol ⇌ UDP + Undecaprenyl-diphospho-N-acetylmuramoyl-(N-acetylglucosamine)-L-alanyl-gamma-D-glutamyl-L-lysyl-D-alanyl-D-alanine in the cytosol. UDP-N-acetylglucosamine-N-acetylmuramyl-(pentapeptide)pyrophosphoryl-undecaprenol N-acetylglucosamine transferase (EC 2.4.1.227), encoded by peg.152.
- ATP + NH3 + Undecaprenyl-diphospho-N-acetylmuramoyl-(N-acetylglucosamine)-L-alanyl-gamma-D-glutamyl-L-lysyl-D-alanyl-D-alanine → ADP + Phosphate + H+ + Undecaprenyl-diphospho-N-acetylmuramoyl-(N-acetylglucosamine)-L-alanyl-D-isoglutaminyl-L-lysyl-D-alanyl-D-alanine in the cytosol. Undecaprenyl-diphospho-N-acetylmuramoyl-(N-acetylglucosamine)- (EC 6.3.1.2), encoded by peg.1071.
- NADP + Protein dithiol ⇌ NADPH + H+ + Protein disulfide in the cytosol. NADPH:protein-disulfide oxidoreductase (EC 1.8.1.8), encoded by peg.882.
- H2O + NAD + HYXN ⇌ NADH + H+ + XAN in the cytosol. Xanthine:NAD+ oxidoreductase (EC 1.17.1.4), encoded by (peg.1438 and peg.1439) or (peg.631 and peg.632).
- H2O + NAD + XAN ⇌ NADH + H+ + Urate in the cytosol. xanthine:NAD+ oxidoreductase (EC 1.17.1.4), encoded by (peg.1438 and peg.1439) or (peg.1438 and peg.1439 and peg.631 and peg.632) or (peg.631 and peg.632).
- Glycerol-3-phosphate + Myristoyl-ACP → ACP + 1-tetradecanoyl-sn-glycerol 3-phosphate in the cytosol. glycerol-3-phosphate acyltransferase (C14:0) (EC 2.3.1.15), encoded by peg.111 and peg.1227.
- ATP + NH3 + Undecaprenyl-diphospho-N-acetylmuramoyl-(N-acetylglucosamine)-L-alanyl-D-glutamyl-L-lysyl-D-alanyl-D-alanine → ADP + Phosphate + H+ + Undecaprenyl-diphospho-N-acetylmuramoyl-(N-acetylglucosamine)-L-alanyl-D-glutaminyl-L-lysyl-D-alanyl-D-alanine in the cytosol. Undecaprenyl-diphospho-N-acetylmuramoyl-(N-acetylglucosamine)- (EC 6.3.1.2), encoded by peg.1071.
- NADH + H+ + 2-Demethylmenaquinone 8 → NAD + 2-Demethylmenaquinol 8 in the cytosol. NADH dehydrogenase (demethylmenaquinone-8 & 0 protons) (EC 1.6.5.2, 1.6.5.3), encoded by peg.1616.
- S-Adenosyl-L-methionine + S + Dethiobiotin → L-Methionine + H+ + BIOT + 5'-Deoxyadenosine in the cytosol. Biotin synthase (EC 2.8.1.6), encoded by peg.1968.
- ATP + H2CO3 + AIR → ADP + Phosphate + H+ + 5'-Phosphoribosyl-4-carboxy-5-aminoimidazole in the cytosol. NCAIR synthetase and NCAIR mutase, encoded by peg.2325 and peg.2326.
- ADP [cytosol] + Phosphate [cytosol] + 4 H+ [extracellular] ⇌ H2O [cytosol] + ATP [cytosol] + 3 H+ [cytosol]. ATP synthase (four protons for one ATP) (EC 3.6.3.14, 7.1.2.2), encoded by (peg.1079 and peg.1081 and peg.1082 and peg.1269 and peg.1270 and peg.1271 and peg.1272) or (peg.1079 and peg.1081 and peg.1082 and peg.2104 and peg.2105) or (peg.1079 and peg.1081 and peg.1082 and peg.2108 and peg.2109 and peg.2110 and peg.2111 and peg.2112).
- L-Lysine + H+ → CO2 + Cadaverine in the cytosol. L-Lysine carboxy-lyase (EC 4.1.1.18), encoded by peg.424.
- H2O + 4-(Phosphonooxy)-threonine → Phosphate + H+ + 4-Hydroxy-L-threonine in the cytosol. O-Phospho-4-hydroxy-L-threonine phospho-lyase (adding water) (EC 4.2.3.1), encoded by peg.1807.
- H2O + NAD + Imidazole acetaldehyde ⇌ NADH + 2 H+ + 4-Imidazoleacetate in the cytosol. Imidazole acetaldehyde:NAD+ oxidoreductase (EC 1.2.1.3), encoded by peg.2309.
- H+ [extracellular] + Galactose [extracellular] ⇌ H+ [cytosol] + Galactose [cytosol]. D-galactose transport in via proton symport, encoded by peg.2167.
- Succinate [extracellular] + H+ [extracellular] ⇌ Succinate [cytosol] + H+ [cytosol]. succinate transporter in/out via proton symport (EC 2.A.56.-.-), encoded by peg.1256.
- H2O + NAD + 4-Oxobutanoate ⇌ NADH + Succinate + 2 H+ in the cytosol. Succinate-semialdehyde:NAD+ oxidoreductase (EC 1.2.1.24), encoded by (peg.1091) or (peg.479).
- H2O + NADP + 4-Oxobutanoate ⇌ NADPH + Succinate + 2 H+ in the cytosol. Succinate-semialdehyde:NADP+ oxidoreductase (EC 1.2.1.16, 1.2.1.79), encoded by (peg.1091) or (peg.479).
- H2S + O-Succinyl-L-homoserine ⇌ Succinate + H+ + Homocysteine in the cytosol. O-Succinyl-L-homoserine succinate-lyase (adding cysteine) (EC 2.5.1.48), encoded by GAPFILLING.
- H2O + Guanosine 3',5'-bis(diphosphate) → PPi + GDP in the cytosol. Guanosine-3',5'-bis(diphosphate) 3'-pyrophosphohydrolase (EC 3.1.7.2), encoded by peg.1747.
- CTP + 1,2-diisohexadecanoyl-sn-glycerol 3-phosphate ⇌ PPi + CDP-1,2-diisohexadecanoylglycerol in the cytosol. isohexadecanoyl-phosphatidate cytidylyltransferase (EC 2.7.7.41), encoded by peg.1755.
- L-Serine + CDP-1,2-diisohexadecanoylglycerol → CMP + H+ + Diisohexadecanoylphosphatidylserine in the cytosol. isohexadecanoyl-CDPdiacylglycerol-serine O-phosphatidyltransferase (EC 2.7.8.8), encoded by peg.267.
- 2 H+ + Diisohexadecanoylphosphatidylserine ⇌ CO2 + Diisohexadecanoylphosphatidylethanolamine in the cytosol. isohexadecanoyl-phosphatidylserine decarboxylase (EC 4.1.1.65), encoded by peg.266.
- ATP + CoA + H+ + ocdca → PPi + AMP + strcoa in the cytosol. fatty-acid--CoA ligase (octadecanoate) (EC 6.2.1.3), encoded by peg.1995.
- H2O + gly-pro-L → Glycine + H+ + L-Proline in the cytosol. aminopeptidase, encoded by (peg.277) or (peg.585).
- 0.5 O2 [cytosol] + 2.5 H+ [cytosol] + Ubiquinol-8 [cytosol] → H2O [cytosol] + 2.5 H+ [extracellular] + Ubiquinone-8 [cytosol]. cytochrome oxidase bo3 (ubiquinol-8: 2.5 protons), encoded by (peg.1850 and peg.1851 and peg.1852 and peg.1853) or (peg.2341 and peg.2342) or (peg.544 and peg.545).
- Glycerol-3-phosphate + 2-Demethylmenaquinone 8 → Glycerone-phosphate + 2-Demethylmenaquinol 8 in the cytosol. glycerol-3-phosphate dehydrogenase (demethylmenaquinone-8) (EC 1.1.5.3, 1.1.99.5), encoded by peg.2025.
- H2O [cytosol] + ATP [cytosol] + Phosphate [extracellular] ⇌ ADP [cytosol] + 2 Phosphate [cytosol] + H+ [cytosol]. Orthophosphate-ABC transport (EC 3.6.3.27, 3.A.1.7.-, 7.3.2.1), encoded by (peg.516 and peg.682 and peg.684 and peg.683) or (peg.682 and peg.684 and peg.893 and peg.683).
- H+ + hexadecanoyl-acp + Malonyl-acyl-carrierprotein- → CO2 + ACP + 3-Oxooctodecanoyl-ACP in the cytosol. 3-Oxooctodecanoyl-ACP:malonyl-[acyl-carrier-protein] C-acyltransferase (decarboxylating) (EC 2.3.1.0), encoded by peg.110 and peg.1979.
- NADPH + H+ + 3-Oxooctodecanoyl-ACP ⇌ NADP + 3-Hydroxyoctodecanoyl-ACP in the cytosol. 3-Hydroxyoctodecanoyl-ACP:NADP+ oxidoreductase (EC 1.1.1.0), encoded by peg.1977.
- 3-Hydroxyoctodecanoyl-ACP ⇌ H2O + trans-Octodec-2-enoyl-ACP in the cytosol. trans-Octodec-2-enoyl-ACP hydro-lyase (EC 4.2.1.0), encoded by peg.1761.
- NADH + H+ + trans-Octodec-2-enoyl-ACP → NAD + Octodecanoyl-ACP in the cytosol. trans-Octodec-2-enoyl-ACP:NAD+ oxidoreductase (A-specific) (EC 1.3.1.0), encoded by peg.1927.
- H2O [cytosol] + ATP [cytosol] + Fe2+ [extracellular] → ADP [cytosol] + Phosphate [cytosol] + H+ [cytosol] + Fe2+ [cytosol]. iron (II) transport via ABC system, encoded by peg.652.
- O2 + 4 H+ + 4 Fe2+ ⇌ 2 H2O + 4 fe3 in the cytosol. Fe(II):oxygen oxidoreductase (EC 1.16.3.1), encoded by peg.685.
- UDP-N-acetylglucosamine ⇌ UDP-N-acetyl-D-galactosamine in the cytosol. UDP-N-acetyl-D-glucosamine 4-epimerase (EC 5.1.3.7), encoded by peg.1431.
- ATP + CoA + H+ + octadecenoate → PPi + AMP + Octadecenoyl-CoA in the cytosol. fatty-acid--CoA ligase (octadecenoate) (EC 6.2.1.3), encoded by peg.1995.
- H2O + NAD + 4-Aminobutanal ⇌ NADH + 2 H+ + GABA in the cytosol. 4-aminobutanal:NAD+ 1-oxidoreductase (EC 1.2.1.3), encoded by peg.2309.
- H2O + NADP + 4-Aminobutanal ⇌ NADPH + 2 H+ + GABA in the cytosol. 4-Aminobutyraldehyde:NAD+ oxidoreductase (EC 1.2.1.3), encoded by peg.2309.
- ATP + CoA + H+ + fa1 → PPi + AMP + fa1coa in the cytosol. FACOAL140(ISO) (EC 6.2.1.3), encoded by peg.1995.
- H+ [extracellular] + Fumarate [extracellular] ⇌ H+ [cytosol] + Fumarate [cytosol]. fumarate transport in/out via proton symport (EC 2.A.56.-.-), encoded by peg.1256.
- Cl- [extracellular] ⇌ Cl- [cytosol]. chlorideion transport out via diffusion, encoded by peg.1567.
- NADH + H+ + Ubiquinone-8 → NAD + Ubiquinol-8 in the cytosol. NADH dehydrogenase (ubiquinone-8 ) (EC 1.6.5.2, 1.6.5.3, 1.6.5.9), encoded by peg.1616.
- Glycerol-3-phosphate + Ubiquinone-8 → Glycerone-phosphate + Ubiquinol-8 in the cytosol. glycerol-3-phosphate dehydrogenase (ubiquinone-8) (EC 1.1.5.3, 1.1.99.5), encoded by peg.2025.
- Mn2+ [extracellular] + H+ [extracellular] → Mn2+ [cytosol] + H+ [cytosol]. manganese transport in via proton symport (EC 2.A.55.-.-), encoded by peg.2004.